# De Novo Triacylglycerol Biosynthesis TG(10:0/i-17:0/i-12:0) (PW141435)

Organism: Mus musculus
Category: Metabolic
Propagated by homology from PW033123

## Reactions among these elements
1. Dihydroxyacetone phosphate + NADH => Glycerol 3-phosphate + NAD; catalysed by Glycerol-3-phosphate dehydrogenase [NAD(+)], cytoplasmic (Gpd1)
2. Decanoyl-CoA + Glycerol 3-phosphate => Coenzyme A + LysoPA(10:0/0:0); catalysed by Glycerol-3-phosphate acyltransferase (Gpam), glycerol-3-phosphate acyltransferase
3. LysoPA(10:0/0:0) + Isoheptadecanoyl-CoA => Coenzyme A + PA(10:0/i-17:0); catalysed by 1-Acyl-sn-glycerol-3-phosphate acyltransferase (Agpat2)
4. PA(10:0/i-17:0) + Water => DG(10:0/i-17:0/0:0) + Phosphate; catalysed by Phosphatidate phosphatase (Lpin1)
5. DG(10:0/i-17:0/0:0) + Isododecanoyl-CoA => TG(10:0/i-17:0/i-12:0) + Coenzyme A; catalysed by Diacylglycerol O-acyltransferase

## Proteins
Glycerol-3-phosphate dehydrogenase [NAD(+)], cytoplasmic (Gpd1, P13707); Glycerol-3-phosphate dehydrogenase [NAD(+)], cytoplasmic (Gpd1, Q5DTS5); Glycerol-3-phosphate acyltransferase; 1-acyl-sn-glycerol-3-phosphate acyltransferase

## Genes in the diagram
Gpam, Agpat1, Lpin1, Dgat1

## Metabolites
Coenzyme A; Decanoyl-CoA; DG(10:0/i-17:0/0:0); Dihydroxyacetone phosphate; Glycerol 3-phosphate; Hydrogen Ion; Isododecanoyl-CoA; Isoheptadecanoyl-CoA; LysoPA(10:0/0:0); NAD; NADH; PA(10:0/i-17:0); Phosphate; TG(10:0/i-17:0/i-12:0); Water

## Summary
A triglyceride (TG, triacylglycerol, TAG, or triacylglyceride) is an ester derived from glycerol and three fatty acids. Triglycerides are the main constituents of body fat in humans and other animals, as well as vegetable fat. They are also present in the blood to enable the bidirectional transference of adipose fat and blood glucose from the liver, and are a major component of human skin oils. (Wikipedia) De novo biosynthesis of triglycerides is also known as the phosphatidic acid pathway, and it is mainly associated with the liver and adipose tissue. All membrane-localized enzymes are coloured dark green in the image. First, dihydroxyacetone phosphate (or glycerone phosphate) from glycolysis is used by the cytosolic enzyme glycerol-3-phosphate dehydrogenase [NAD(+)] to synthesize sn-glycerol 3-phosphate. Second, the mitochondrial outer membrane enzyme glycerol-3-phosphate acyltransferase esterifies an acyl-group to the sn-1 position of sn-glycerol 3-phosphate to form 1-acyl-sn-glycerol 3-phosphate (lysophosphatidic acid or LPA). The next three steps are localized to the endoplasmic reticulum membrane. The enzyme 1-acyl-sn-glycerol-3-phosphate acyltransferase converts LPA into phosphatidic acid (1,2-diacyl-sn-glycerol 3-phosphate) by esterifying an acyl-group to the sn-2 position of the glycerol backbone. Next, magnesium-dependent phosphatidate phosphatase catalyzes the conversion of phosphatidic acid into diacylglycerol. Last, the enzyme diacylglycerol O-acyltransferase synthesizes triacylglycerol from diacylglycerol and a fatty acyl-CoA.